One subsystem of AGORA2 Escherichia coli DEC9A, a genome-scale metabolic model of Escherichia coli DEC9A, version 2.01: 3 reactions and 2 genes.

1. 3-oxoadipyl-CoA thiolase, EC 2.3.1.174
   CoA + 3-Oxoadipyl-CoA -> Acetyl-CoA + Succinyl-CoA  (cytosol)

2. 1,2-dihydrodihydroxybenzoate dehydrogenase, EC 1.3.1.25
   cis-1,2-dihydroxycyclohexa-3,5-diene-1-carboxylate + NAD+ -> Catechol + CO2 + H+ + NADH  (cytosol)
   Genes: WP_000347630.1
   MetaNetX MNXR989

3. benzoylformate carboxy-lyase
   Benzoylformate + H+ <-> Benzaldehyde + CO2  (cytosol)
   Genes: BF03_RS14935

Genes: WP_000347630.1, BF03_RS14935

Subsystem: Benzoate degradation